BPE_RA1 (Devlin-Moyer/macaw): Alanine, aspartate and glutamate metabolism
Organism: an organism or community that the file does not name
11 reactions and 18 genes.

- 2 H2O + NAD+ + (S)-1-Pyrroline-5-carboxylate <-> NADH + L-Glutamate + H+ in the system. (S)-1-pyrroline-5-carboxylate:NAD+ oxidoreductase (EC 1.2.1.88), encoded by BP2749 or BP0429.
- NAD+ + 2 L-Glutamate <-> NADH + 2-Oxoglutarate + L-Glutamine + H+ in the system. L-glutamate:NAD+ oxidoreductase (transaminating) (EC 1.4.1.14), encoded by BP3753 or BP3754.
- NADP+ + 2 L-Glutamate <-> NADPH + 2-Oxoglutarate + L-Glutamine + H+ in the system. L-Glutamate:NADP+ oxidoreductase (transaminating) (EC 1.4.1.13), encoded by BP3753 or BP3754.
- 2-Oxoglutarate + 4-Aminobutanoate <-> L-Glutamate + Succinate semialdehyde in the system. 4-aminobutanoate:2-oxoglutarate aminotransferase (EC 2.6.1.19), encoded by BP2298 or BP1977 or BP2218.
- H2O + ATP + L-Aspartate + L-Glutamine <-> Diphosphate + AMP + L-Glutamate + L-Asparagine in the system. L-aspartate:L-glutamine amido-ligase (AMP-forming) (EC 6.3.5.4), encoded by BP3146.
- 2 H2O + NADP+ + (S)-1-Pyrroline-5-carboxylate <-> NADPH + L-Glutamate + H+ in the system. (S)-1-pyrroline-5-carboxylate:NADP+ oxidoreductase (EC 1.2.1.88), encoded by BP2749 or BP0429.
- L-Glutamine + D-Fructose 6-phosphate <-> L-Glutamate + D-Glucosamine 6-phosphate in the system. L-glutamine:D-fructose-6-phosphate isomerase (deaminating); (EC 2.6.1.16), encoded by BP0666.
- H2O + NAD+ + Succinate semialdehyde <-> NADH + Succinate + H+ in the system. succinate-semialdehyde:NAD+ oxidoreductase (EC 1.2.1.16, 1.2.1.24), encoded by BP0465 or BP0757 or BP1976 or BP0207 or BP0360 or BP0919.
- H2O + NADP+ + Succinate semialdehyde <-> NADPH + Succinate + H+ in the system. succinate-semialdehyde:NADP+ oxidoreductase (EC 1.2.1.16, 1.2.1.79), encoded by BP0465 or BP0757 or BP1976 or BP0207 or BP0360 or BP0919.
- Pyruvate + 4-Aminobutanoate <-> L-Alanine + Succinate semialdehyde in the system. 4-aminobutanoate:pyruvate aminotransferase (EC 2.6.1.96), encoded by BP2218 or BP2305.
- H2O + NAD+ + L-Alanine <-> NADH + Ammonia + Pyruvate + H+ in the system. L-alanine:NAD+ oxidoreductase (deaminating) (EC 1.4.1.1), encoded by BP1505 or BP0354.